Microbial metabolism in diverse environments - Mycobacterium canettii CIPT 140070008 (part 1 of 2)
KEGG pathway mcv01120
Organism: Mycobacterium canettii CIPT 140070008 (Prokaryotes > Bacteria > Actinomycetota > Mycobacterium)
The steps and any description are KEGG's general ones. This genome's genes are matched to them by orthology.
Class: Pathway map

## Pentose phosphate pathway (Pentose phosphate cycle) (module M00004, complete in this genome)
(1) beta-D-Glucose 6-phosphate <=> D-Glucono-1,5-lactone 6-phosphate. beta-D-Glucose 6-phosphate + NADP+ <=> D-Glucono-1,5-lactone 6-phosphate + NADPH + H+ (R02736, EC 1.1.1.363, 1.1.1.49). Catalysed by glucose-6-phosphate 1-dehydrogenase: zwf (BN43_30181), zwf (BN43_30558). Alternatively: beta-D-Glucose 6-phosphate + NAD+ <=> D-Glucono-1,5-lactone 6-phosphate + NADH + H+ (R10907, EC 1.1.1.363). Catalysed by glucose-6-phosphate 1-dehydrogenase: zwf.
(2) D-Glucono-1,5-lactone 6-phosphate <=> 6-Phospho-D-gluconate. D-Glucono-1,5-lactone 6-phosphate + H2O <=> 6-Phospho-D-gluconate (R02035, EC 3.1.1.31). Catalysed by 6-phosphogluconolactonase: devB (BN43_30555).
(3) 6-Phospho-D-gluconate <=> D-Ribulose 5-phosphate. 6-Phospho-D-gluconate + NADP+ <=> D-Ribulose 5-phosphate + CO2 + NADPH + H+ (R01528, EC 1.1.1.44). Catalysed by 6-phosphogluconate dehydrogenase: gnd (BN43_30182), gnd (BN43_30984). Alternatively: 6-Phospho-D-gluconate + NAD+ <=> D-Ribulose 5-phosphate + CO2 + NADH + H+ (R10221, EC 1.1.1.343). Catalysed by 6-phosphogluconate dehydrogenase: gnd.
(4) D-Ribulose 5-phosphate <=> D-Xylulose 5-phosphate (R01529, EC 5.1.3.1). Catalysed by ribulose-phosphate 3-epimerase: rpe (BN43_30516).
(5) From the product of step 3: D-Ribulose 5-phosphate <=> D-Ribose 5-phosphate. D-Ribose 5-phosphate <=> D-Ribulose 5-phosphate (R01056, EC 5.3.1.6). Catalysed by ribose 5-phosphate isomerase B: rpiB (BN43_40127).
(6) D-Ribose 5-phosphate + D-Xylulose 5-phosphate <=> Sedoheptulose 7-phosphate + D-Glyceraldehyde 3-phosphate. Sedoheptulose 7-phosphate + D-Glyceraldehyde 3-phosphate <=> D-Ribose 5-phosphate + D-Xylulose 5-phosphate (R01641, EC 2.2.1.1). Catalysed by transketolase: tkt (BN43_30560).
(7) Sedoheptulose 7-phosphate + D-Glyceraldehyde 3-phosphate <=> D-Erythrose 4-phosphate + D-Fructose 6-phosphate (R08575, EC 2.2.1.2). Catalysed by transaldolase: tal (BN43_30559).
(8) D-Erythrose 4-phosphate + D-Xylulose 5-phosphate <=> D-Fructose 6-phosphate + D-Glyceraldehyde 3-phosphate. D-Fructose 6-phosphate + D-Glyceraldehyde 3-phosphate <=> D-Erythrose 4-phosphate + D-Xylulose 5-phosphate (R01067, EC 2.2.1.1). Catalysed by transketolase: tkt.
(9) D-Fructose 6-phosphate <=> alpha-D-Glucose 6-phosphate. alpha-D-Glucose 6-phosphate <=> D-Fructose 6-phosphate (R13199, EC 5.3.1.9). Catalysed by glucose-6-phosphate isomerase: pgi (BN43_20421).
(10) alpha-D-Glucose 6-phosphate <=> beta-D-Glucose 6-phosphate (R02739, EC 5.3.1.9). Catalysed by glucose-6-phosphate isomerase: pgi.

## Methylcitrate cycle (module M00982, complete in this genome)
(1) Oxaloacetate + Propanoyl-CoA <=> 2-Methylcitrate. 2-Methylcitrate + CoA <=> Propanoyl-CoA + Oxaloacetate + H2O (R00931, EC 2.3.3.5). Catalysed by 2-methylcitrate synthase: gltA (BN43_30193).
(2) 2-Methylcitrate <=> 2-Methyl-trans-aconitate. Reaction R11263. No gene is listed for this step.
(3) 2-Methyl-trans-aconitate <=> (Z)-But-2-ene-1,2,3-tricarboxylate. Reaction R11264. No gene is listed for this step.
  Alternative to steps 2-3: 2-Methylcitrate <=> (Z)-But-2-ene-1,2,3-tricarboxylate. 2-Methylcitrate <=> (Z)-But-2-ene-1,2,3-tricarboxylate + H2O (R04424, EC 4.2.1.79). Catalysed by 2-methylcitrate dehydratase: BN43_30192.
(4) (Z)-But-2-ene-1,2,3-tricarboxylate <=> (2S,3R)-3-Hydroxybutane-1,2,3-tricarboxylate. (2S,3R)-3-Hydroxybutane-1,2,3-tricarboxylate <=> (Z)-But-2-ene-1,2,3-tricarboxylate + H2O (R04425, EC 4.2.1.99). Catalysed by aconitate hydratase A / 2-methylisocitrate dehydratase: acnA (BN43_30588).
(5) (2S,3R)-3-Hydroxybutane-1,2,3-tricarboxylate <=> Succinate. (2S,3R)-3-Hydroxybutane-1,2,3-tricarboxylate <=> Pyruvate + Succinate (R00409, EC 4.1.3.30). Catalysed by isocitrate/methylisocitrate lyase: icl (BN43_10506), BN43_31065.
(6) Succinate <=> Fumarate. Quinone + Succinate <=> Hydroquinone + Fumarate (R02164, EC 1.3.5.1). Catalysed by succinate dehydrogenase flavoprotein subunit: BN43_10280, sdhA (BN43_60337); succinate dehydrogenase iron-sulfur subunit: BN43_10279, sdhB (BN43_60338); succinate dehydrogenase cytochrome b subunit: sdhC (BN43_60335); succinate dehydrogenase membrane anchor subunit: sdhD (BN43_60336); succinate dehydrogenase flavoprotein subunit: frdA (BN43_30679); succinate dehydrogenase iron-sulfur subunit: frdB (BN43_30680); succinate dehydrogenase subunit C: frdC (BN43_30681); succinate dehydrogenase subunit D: frdD (BN43_30682).
(7) Fumarate <=> (S)-Malate. (S)-Malate <=> Fumarate + H2O (R01082, EC 4.2.1.2). Catalysed by fumarate hydratase, class II: fum (BN43_30154).
(8) (S)-Malate <=> Oxaloacetate. (S)-Malate + NAD+ <=> Oxaloacetate + NADH + H+ (R00342, EC 1.1.1.37). Catalysed by malate dehydrogenase: mdh (BN43_30314). Alternatively: (S)-Malate + Quinone <=> Oxaloacetate + Hydroquinone (R00361, EC 1.1.5.4). Catalysed by malate dehydrogenase (quinone): mqo (BN43_40542).

## Assimilatory sulfate reduction, sulfate => H2S (module M00176, complete in this genome)
(1) Sulfate <=> Adenylyl sulfate. ATP + Sulfate <=> Diphosphate + Adenylyl sulfate (R00529, EC 2.7.7.4). Catalysed by bifunctional enzyme CysN/CysC: BN43_30366; sulfate adenylyltransferase subunit 2: cysD (BN43_30365).
(2) Adenylyl sulfate <=> 3'-Phosphoadenylyl sulfate. ATP + Adenylyl sulfate <=> ADP + 3'-Phosphoadenylyl sulfate (R00509, EC 2.7.1.25). Catalysed by bifunctional enzyme CysN/CysC: BN43_30366.
(3) 3'-Phosphoadenylyl sulfate <=> Sulfite. Thioredoxin + 3'-Phosphoadenylyl sulfate <=> Thioredoxin disulfide + Sulfite + Adenosine 3',5'-bisphosphate (R02021, EC 1.8.4.8). Catalysed by phosphoadenosine phosphosulfate reductase: cysH (BN43_40039).
(4) Sulfite <=> Hydrogen sulfide. Hydrogen sulfide + 6 Oxidized ferredoxin + 3 H2O <=> Sulfite + 6 Reduced ferredoxin + 6 H+ (R00859, EC 1.8.7.1). Catalysed by sulfite reductase (ferredoxin): sirA (BN43_40038).

## Dissimilatory nitrate reduction, nitrate => ammonia (module M00530, complete in this genome)
(1) Nitrate <=> Nitrite. Nitrite + Acceptor + H2O <=> Nitrate + Reduced acceptor (R00798, EC 1.7.99.-). Catalysed by nitrate reductase / nitrite oxidoreductase, alpha subunit: narG (BN43_30228); nitrate reductase / nitrite oxidoreductase, beta subunit: narY (BN43_30229); nitrate reductase gamma subunit: BN43_30231. Alternatively: Nitrate + Hydroquinone <=> Nitrite + Quinone + H2O (R09497, EC 1.7.5.1). Catalysed by nitrate reductase / nitrite oxidoreductase, alpha subunit: narG; nitrate reductase / nitrite oxidoreductase, beta subunit: narY; nitrate reductase gamma subunit: BN43_30231.
(2) Nitrite <=> Ammonia. Ammonia + 3 NAD+ + 2 H2O <=> Nitrite + 3 NADH + 3 H+ (R00787, EC 1.7.1.15). Catalysed by nitrite reductase (NADH) large subunit: nirB (BN43_10286); nitrite reductase (NADH) small subunit: nirD (BN43_10287).

## Phosphate acetyltransferase-acetate kinase pathway, acetyl-CoA => acetate (module M00579, complete in this genome)
(1) Acetyl-CoA <=> Acetyl phosphate. Acetyl-CoA + Orthophosphate <=> CoA + Acetyl phosphate (R00230, EC 2.3.1.8). Catalysed by phosphate acetyltransferase: pta (BN43_10441).
(2) Acetyl phosphate <=> Acetate. ATP + Acetate <=> ADP + Acetyl phosphate (R00315, EC 2.7.2.1). Catalysed by acetate kinase: ackA (BN43_10442).

## Reductive citrate cycle (Arnon-Buchanan cycle) (module M00173, partly present)
(1) Acetyl-CoA <=> Pyruvate. 2 Reduced ferredoxin + Acetyl-CoA + CO2 + 2 H+ <=> 2 Oxidized ferredoxin + Pyruvate + CoA (R01196, EC 1.2.7.11). Catalysed by 2-oxoglutarate/2-oxoacid ferredoxin oxidoreductase subunit alpha: BN43_40116; 2-oxoglutarate/2-oxoacid ferredoxin oxidoreductase subunit beta: BN43_40115.
(2) Pyruvate <=> Phosphoenolpyruvate. ATP + Pyruvate + Orthophosphate <=> AMP + Phosphoenolpyruvate + Diphosphate (R00206, EC 2.7.9.1). Catalysed by pyruvate, orthophosphate dikinase: ppdK (BN43_30188).
(3) Phosphoenolpyruvate <=> Oxaloacetate. Reaction R00345. No gene is listed for this step.
  Alternative to steps 2-3: Pyruvate <=> Oxaloacetate. ATP + Pyruvate + HCO3- <=> ADP + Orthophosphate + Oxaloacetate (R00344, EC 6.4.1.1). Catalysed by pyruvate carboxylase: pca (BN43_40676).
(4) Oxaloacetate <=> (S)-Malate. Reaction R00342 (mdh), as in step 8 of module M00982.
(5) (S)-Malate <=> Fumarate. Reaction R01082 (fum), as in step 7 of module M00982.
(6) Fumarate <=> Succinate. Reaction R02164 (BN43_10280, sdhA, BN43_10279, sdhB, sdhC, sdhD, frdA, frdB, frdC, frdD), as in step 6 of module M00982.
(7) Succinate <=> Succinyl-CoA. ATP + Succinate + CoA <=> ADP + Orthophosphate + Succinyl-CoA (R00405, EC 6.2.1.5). Catalysed by succinyl-CoA synthetase alpha subunit: sucD (BN43_20429); succinyl-CoA synthetase beta subunit: sucC (BN43_20428).
(8) Succinyl-CoA <=> 2-Oxoglutarate. 2 Reduced ferredoxin + Succinyl-CoA + CO2 + 2 H+ <=> 2 Oxidized ferredoxin + 2-Oxoglutarate + CoA (R01197, EC 1.2.7.11, 1.2.7.3). Catalysed by 2-oxoglutarate/2-oxoacid ferredoxin oxidoreductase subunit alpha: BN43_40116; 2-oxoglutarate/2-oxoacid ferredoxin oxidoreductase subunit beta: BN43_40115.
(9) 2-Oxoglutarate <=> Isocitrate. Isocitrate + NADP+ <=> 2-Oxoglutarate + CO2 + NADPH + H+ (R00267, EC 1.1.1.42). Catalysed by isocitrate dehydrogenase: icd (BN43_10079), icd (BN43_60362).
(10) Isocitrate <=> cis-Aconitate. Isocitrate <=> cis-Aconitate + H2O (R01900, EC 4.2.1.3). Catalysed by aconitate hydratase: acnA.
(11) cis-Aconitate <=> Citrate. Citrate <=> cis-Aconitate + H2O (R01325, EC 4.2.1.3). Catalysed by aconitate hydratase: acnA.
(12) Citrate <=> (3S)-Citryl-CoA. Reaction R01322. No gene is listed for this step.
(13) (3S)-Citryl-CoA <=> Oxaloacetate + Acetyl-CoA. Reaction R00354. No gene is listed for this step.

## Reductive pentose phosphate cycle (Calvin cycle) (module M00165, partly present)
(1) CO2 + D-Ribulose 1,5-bisphosphate <=> 3-Phospho-D-glycerate. Reaction R00024. No gene is listed for this step.
(2) 3-Phospho-D-glycerate <=> 3-Phospho-D-glyceroyl phosphate. ATP + 3-Phospho-D-glycerate <=> ADP + 3-Phospho-D-glyceroyl phosphate (R01512, EC 2.7.2.3). Catalysed by phosphoglycerate kinase: pgk (BN43_30544).
(3) 3-Phospho-D-glyceroyl phosphate <=> D-Glyceraldehyde 3-phosphate. D-Glyceraldehyde 3-phosphate + Orthophosphate + NAD+ <=> 3-Phospho-D-glyceroyl phosphate + NADH + H+ (R01061, EC 1.2.1.12). Catalysed by glyceraldehyde 3-phosphate dehydrogenase (phosphorylating): gap (BN43_30543).
(4) D-Glyceraldehyde 3-phosphate <=> Glycerone phosphate (R01015, EC 5.3.1.1). Catalysed by triosephosphate isomerase (TIM): tpi (BN43_30545).
(5) D-Glyceraldehyde 3-phosphate + Glycerone phosphate <=> D-Fructose 1,6-bisphosphate. D-Fructose 1,6-bisphosphate <=> Glycerone phosphate + D-Glyceraldehyde 3-phosphate (R01068, EC 4.1.2.13). Catalysed by fructose-bisphosphate aldolase, class II: fba (BN43_10396).
(6) D-Fructose 1,6-bisphosphate <=> D-Fructose 6-phosphate. D-Fructose 1,6-bisphosphate + H2O <=> D-Fructose 6-phosphate + Orthophosphate (R00762, EC 3.1.3.11). Catalysed by fructose-1,6-bisphosphatase II: BN43_30155; fructose-bisphosphatase: gpm (BN43_60219).
(7) D-Fructose 6-phosphate + D-Glyceraldehyde 3-phosphate <=> D-Erythrose 4-phosphate + D-Xylulose 5-phosphate. Reaction R01067 (tkt), as in step 8 of module M00004.
(8) D-Erythrose 4-phosphate + Glycerone phosphate <=> Sedoheptulose 1,7-bisphosphate. Sedoheptulose 1,7-bisphosphate <=> Glycerone phosphate + D-Erythrose 4-phosphate (R01829, EC 4.1.2.13). Catalysed by fructose-bisphosphate aldolase, class II: fba.
(9) From the product of step 7: D-Erythrose 4-phosphate + D-Fructose 6-phosphate <=> Sedoheptulose 7-phosphate + D-Glyceraldehyde 3-phosphate. Reaction R08575 (tal), as in step 7 of module M00004.
(10) From the product of step 8: Sedoheptulose 1,7-bisphosphate <=> Sedoheptulose 7-phosphate. Reaction R01845. No gene is listed for this step.
(11) Sedoheptulose 7-phosphate + D-Glyceraldehyde 3-phosphate <=> D-Ribose 5-phosphate + D-Xylulose 5-phosphate. Reaction R01641 (tkt), as in step 6 of module M00004.
(12) D-Ribose 5-phosphate <=> D-Ribulose 5-phosphate. Reaction R01056 (rpiB), as in step 5 of module M00004.
(13) From the product of step 11: D-Xylulose 5-phosphate <=> D-Ribulose 5-phosphate. Reaction R01529 (rpe), as in step 4 of module M00004.
(14) D-Ribulose 5-phosphate <=> D-Ribulose 1,5-bisphosphate. Reaction R01523. No gene is listed for this step.

## F420 biosynthesis, archaea (module M00378, partly present)
(1) 5-Amino-6-(1-D-ribitylamino)uracil <=> 5-Amino-5-(4-hydroxybenzyl)-6-(D-ribitylimino)-5,6-dihydrouracil. 5-Amino-6-(1-D-ribitylamino)uracil + L-Tyrosine + S-Adenosyl-L-methionine <=> 5-Amino-5-(4-hydroxybenzyl)-6-(D-ribitylimino)-5,6-dihydrouracil + Iminoglycine + L-Methionine + 5'-Deoxyadenosine (R12161, EC 2.5.1.147). Catalysed by FO synthase: fbiC (BN43_30241).
(2) 5-Amino-5-(4-hydroxybenzyl)-6-(D-ribitylimino)-5,6-dihydrouracil <=> 7,8-Didemethyl-8-hydroxy-5-deazariboflavin. 5-Amino-5-(4-hydroxybenzyl)-6-(D-ribitylimino)-5,6-dihydrouracil + S-Adenosyl-L-methionine <=> 7,8-Didemethyl-8-hydroxy-5-deazariboflavin + Ammonia + L-Methionine + 5'-Deoxyadenosine (R12162, EC 4.3.1.32). Catalysed by FO synthase: fbiC.
(3) New starting compound: (2S)-2-Phospholactate <=> (2S)-Lactyl-2-diphospho-5'-guanosine. (2S)-2-Phospholactate + GTP <=> (2S)-Lactyl-2-diphospho-5'-guanosine + Diphosphate (R09397, EC 2.7.7.68). Catalysed by 2-phospho-L-lactate/phosphoenolpyruvate guanylyltransferase: BN43_40691.
(4) (2S)-Lactyl-2-diphospho-5'-guanosine + 7,8-Didemethyl-8-hydroxy-5-deazariboflavin <=> Coenzyme F420-0. 7,8-Didemethyl-8-hydroxy-5-deazariboflavin + (2S)-Lactyl-2-diphospho-5'-guanosine <=> Coenzyme F420-0 + GMP (R09398, EC 2.7.8.28). Catalysed by LPPG:FO 2-phospho-L-lactate transferase: cofD (BN43_60271).
(5) Coenzyme F420-0 <=> Coenzyme F420-1. Coenzyme F420-0 + GTP + L-Glutamate <=> Coenzyme F420-1 + GDP + Orthophosphate (R09399, EC 6.3.2.31). Catalysed by dehydro coenzyme F420 reductase / coenzyme F420-0:L-glutamate ligase / coenzyme F420-1:gamma-L-glutamate ligase: fbiB (BN43_60272).
(6) Coenzyme F420-1 <=> Coenzyme F420. Coenzyme F420-1 + GTP + L-Glutamate <=> Coenzyme F420 + GDP + Orthophosphate (R09400, EC 6.3.2.34). Catalysed by dehydro coenzyme F420 reductase / coenzyme F420-0:L-glutamate ligase / coenzyme F420-1:gamma-L-glutamate ligase: fbiB.

## Further reactions
  Acetyl-CoA <=> Malonyl-CoA. ATP + Acetyl-CoA + HCO3- <=> ADP + Orthophosphate + Malonyl-CoA (R00742, EC 6.4.1.2). Catalysed by acetyl-CoA carboxylase biotin carboxyl carrier protein: TB7 (BN43_60227); acetyl-CoA/propionyl-CoA/long-chain acyl-CoA carboxylase, biotin carboxylase, biotin carboxyl carrier protein: accA (BN43_60300); acetyl-CoA/propionyl-CoA carboxylase carboxyl transferase subunit: accD (BN43_31490).
  3-Hydroxypropionyl-CoA <=> Propenoyl-CoA. 3-Hydroxypropionyl-CoA <=> Propenoyl-CoA + H2O (R03045, EC 4.2.1.17). Catalysed by enoyl-CoA hydratase: echA (BN43_30123), echA (BN43_30584), echA (BN43_40149), echA (BN43_60020); 3-hydroxyacyl-CoA dehydrogenase / enoyl-CoA hydratase / 3-hydroxybutyryl-CoA epimerase: fadB (BN43_20311).
  Propanoyl-CoA <=> (S)-Methylmalonyl-CoA. ATP + Propanoyl-CoA + HCO3- <=> ADP + Orthophosphate + (S)-Methylmalonyl-CoA (R01859, EC 6.4.1.3). Catalysed by acetyl-CoA/propionyl-CoA/long-chain acyl-CoA carboxylase, biotin carboxylase, biotin carboxyl carrier protein: accA; acetyl-CoA/propionyl-CoA carboxylase carboxyl transferase subunit: accD; propionyl-CoA/long-chain acyl-CoA carboxylase carboxyl transferase subunit: accD (BN43_60295); acyl-CoA carboxylase epsilon subunit: BN43_60296.
  (S)-Methylmalonyl-CoA <=> (R)-Methylmalonyl-CoA. (R)-Methylmalonyl-CoA <=> (S)-Methylmalonyl-CoA (R02765, EC 5.1.99.1). Catalysed by methylmalonyl-CoA/ethylmalonyl-CoA epimerase: BN43_30419.
  (R)-Methylmalonyl-CoA <=> Succinyl-CoA (R00833, EC 5.4.99.2). Catalysed by methylmalonyl-CoA mutase: mutA (BN43_30607), mutB (BN43_30608).
  Crotonoyl-CoA <=> (S)-3-Hydroxybutanoyl-CoA. (S)-3-Hydroxybutanoyl-CoA <=> Crotonoyl-CoA + H2O (R03026, EC 4.2.1.17). Catalysed by enoyl-CoA hydratase: echA; 3-hydroxyacyl-CoA dehydrogenase / enoyl-CoA hydratase / 3-hydroxybutyryl-CoA epimerase: fadB.
  (S)-3-Hydroxybutanoyl-CoA <=> Acetoacetyl-CoA. (S)-3-Hydroxybutanoyl-CoA + NAD+ <=> Acetoacetyl-CoA + NADH + H+ (R01975, EC 1.1.1.35). Catalysed by 3-hydroxyacyl-CoA dehydrogenase / enoyl-CoA hydratase / 3-hydroxybutyryl-CoA epimerase: fadB.
  Acetoacetyl-CoA <=> Acetyl-CoA. 2 Acetyl-CoA <=> CoA + Acetoacetyl-CoA (R00238, EC 2.3.1.16, 2.3.1.9). Catalysed by acetyl-CoA C-acetyltransferase: fadA (BN43_10275), fadA (BN43_20310), BN43_20381, fadA (BN43_30127), fadA (BN43_30420), BN43_31008, ltp (BN43_90016), fadA (BN43_90044), fadA (BN43_90054); acetyl-CoA acyltransferase: fadA (BN43_90044), fadA (BN43_90054), ltp (BN43_40478).
  2-Hydroxy-2,4-pentadienoate <=> 4-Hydroxy-2-oxopentanoate. 2-Hydroxy-2,4-pentadienoate + H2O <=> 4-Hydroxy-2-oxopentanoate (R02601, EC 4.2.1.80). Catalysed by 2-keto-4-pentenoate hydratase: mhpD (BN43_90034).
  4-Hydroxy-2-oxopentanoate <=> Pyruvate + Acetaldehyde. Acetaldehyde + Pyruvate <=> 4-Hydroxy-2-oxopentanoate (R00750, EC 4.1.3.39). Catalysed by 4-hydroxy 2-oxovalerate aldolase: BN43_70136, hsaF (BN43_90032).
  Acetaldehyde <=> Acetyl-CoA. Acetaldehyde + CoA + NAD+ <=> Acetyl-CoA + NADH + H+ (R00228, EC 1.2.1.10). Catalysed by acetaldehyde dehydrogenase: hsaG (BN43_90033).
  (2S)-Ethylmalonyl-CoA <=> (2R)-Ethylmalonyl-CoA (R09979, EC 5.1.99.1). Catalysed by methylmalonyl-CoA/ethylmalonyl-CoA epimerase: BN43_30419.
  Oxaloacetate + Acetyl-CoA <=> Citrate. Citrate + CoA <=> Acetyl-CoA + H2O + Oxaloacetate (R00351, EC 2.3.3.1, 2.3.3.5). Catalysed by citrate synthase: citA (BN43_20346), gltA (BN43_20354), gltA.
  Isocitrate <=> Oxalosuccinate. Isocitrate + NADP+ <=> Oxalosuccinate + NADPH + H+ (R01899, EC 1.1.1.42). Catalysed by isocitrate dehydrogenase: icd.
  Oxalosuccinate <=> 2-Oxoglutarate. Oxalosuccinate <=> 2-Oxoglutarate + CO2 (R00268, EC 1.1.1.42). Catalysed by isocitrate dehydrogenase: icd.
  2-Oxoglutarate <=> L-Glutamate. L-Glutamate + NADP+ + H2O <=> 2-Oxoglutarate + Ammonia + NADPH + H+ (R00248, EC 1.4.1.13). Catalysed by glutamate synthase (NADPH) large chain: gltB (BN43_90390); glutamate synthase (NADPH) small chain: gltD (BN43_90389).
  5-Aminopentanoate <=> 5-Oxopentanoate. 5-Aminopentanoate + 2-Oxoglutarate <=> 5-Oxopentanoate + L-Glutamate (R02274, EC 2.6.1.48). Catalysed by 4-aminobutyrate aminotransferase / (S)-3-amino-2-methylpropionate transaminase / 5-aminovalerate transaminase: gabT (BN43_40264).
  5-Oxopentanoate <=> Glutarate. 5-Oxopentanoate + NAD+ + H2O <=> Glutarate + NADH + H+ (R02401, EC 1.2.1.20). Catalysed by succinate-semialdehyde dehydrogenase / glutarate-semialdehyde dehydrogenase: gabD (BN43_10265), gabD (BN43_30859).
  Glutaryl-CoA <=> Crotonoyl-CoA. Glutaryl-CoA + Electron-transferring flavoprotein <=> Crotonoyl-CoA + Reduced electron-transferring flavoprotein + CO2 (R02488, EC 1.3.8.6). Catalysed by glutaryl-CoA dehydrogenase: fadE (BN43_10432).
  L-2-Aminoadipate 6-semialdehyde <=> L-2-Aminoadipate (R13037). Catalysed by L-aminoadipate-semialdehyde dehydrogenase: BN43_60308.
  Glycine <=> L-Serine. 5,10-Methylenetetrahydrofolate + Glycine + H2O <=> Tetrahydrofolate + L-Serine (R00945, EC 2.1.2.1). Catalysed by glycine hydroxymethyltransferase: glyA (BN43_10083), glyA (BN43_30149).
  D-Glycerate <=> 2-Phospho-D-glycerate. D-Glycerate + ATP <=> 2-Phospho-D-glycerate + ADP (R08572, EC 2.7.1.165). Catalysed by glycerate 2-kinase: BN43_31438.
  2-Phospho-D-glycerate <=> Phosphoenolpyruvate. 2-Phospho-D-glycerate <=> Phosphoenolpyruvate + H2O (R00658, EC 4.2.1.11). Catalysed by enolase 1/2/3: eno (BN43_30051).
  trans-Cinnamate <=> cis-3-(3-Carboxyethenyl)-3,5-cyclohexadiene-1,2-diol. trans-Cinnamate + Oxygen + NADH + H+ <=> cis-3-(3-Carboxyethenyl)-3,5-cyclohexadiene-1,2-diol + NAD+ (R06783, EC 1.14.12.19). Catalysed by 3-phenylpropionate/trans-cinnamate dioxygenase ferredoxin reductase component: BN43_31010.
  5-Carboxy-2-pentenoyl-CoA <=> (3S)-3-Hydroxyadipyl-CoA. 5-Carboxy-2-pentenoyl-CoA + H2O <=> (3S)-3-Hydroxyadipyl-CoA (R06942, EC 4.2.1.17). Catalysed by enoyl-CoA hydratase: echA; 3-hydroxyacyl-CoA dehydrogenase / enoyl-CoA hydratase / 3-hydroxybutyryl-CoA epimerase: fadB.
  (3S)-3-Hydroxyadipyl-CoA <=> 3-Oxoadipyl-CoA. (3S)-3-Hydroxyadipyl-CoA + NAD+ <=> 3-Oxoadipyl-CoA + NADH + H+ (R06941, EC 1.1.1.157, 1.1.1.35). Catalysed by 3-hydroxybutyryl-CoA dehydrogenase: fadB (BN43_10507), fadB (BN43_30839); 3-hydroxyacyl-CoA dehydrogenase / enoyl-CoA hydratase / 3-hydroxybutyryl-CoA epimerase: fadB.
  3-Oxoadipyl-CoA <=> Succinyl-CoA. Succinyl-CoA + Acetyl-CoA <=> CoA + 3-Oxoadipyl-CoA (R00829, EC 2.3.1.16). Catalysed by acetyl-CoA acyltransferase: fadA, ltp.
  Acetate <=> Acetyl-CoA. ATP + Acetate + CoA <=> AMP + Diphosphate + Acetyl-CoA (R00235, EC 6.2.1.1). Catalysed by acetyl-CoA synthetase: acs (BN43_90172).
  10-Formyltetrahydrofolate <=> 5,10-Methenyltetrahydrofolate. 5,10-Methenyltetrahydrofolate + H2O <=> 10-Formyltetrahydrofolate + H+ (R01655, EC 3.5.4.9). Catalysed by methylenetetrahydrofolate dehydrogenase (NADP+) / methenyltetrahydrofolate cyclohydrolase: folD (BN43_70011).
  5,10-Methenyltetrahydrofolate <=> 5,10-Methylenetetrahydrofolate. 5,10-Methylenetetrahydrofolate + NADP+ <=> 5,10-Methenyltetrahydrofolate + NADPH (R01220, EC 1.5.1.5). Catalysed by methylenetetrahydrofolate dehydrogenase (NADP+) / methenyltetrahydrofolate cyclohydrolase: folD.
  (2R)-3-Sulfolactate <=> 3-Sulfopyruvate. (2R)-3-Sulfolactate + NAD+ <=> 3-Sulfopyruvate + NADH + H+ (R07136, EC 1.1.1.37). Catalysed by malate dehydrogenase: mdh.
  L-Aspartate <=> 4-Phospho-L-aspartate. ATP + L-Aspartate <=> ADP + 4-Phospho-L-aspartate (R00480, EC 2.7.2.4). Catalysed by aspartate kinase: ask (BN43_90217).
  4-Phospho-L-aspartate <=> L-Aspartate 4-semialdehyde. L-Aspartate 4-semialdehyde + Orthophosphate + NADP+ <=> 4-Phospho-L-aspartate + NADPH + H+ (R02291, EC 1.2.1.11). Catalysed by aspartate-semialdehyde dehydrogenase: asd (BN43_90216).
  3-Oxopropanoate <=> Acetyl-CoA. 3-Oxopropanoate + CoA + NAD+ <=> Acetyl-CoA + CO2 + NADH + H+ (R00705, EC 1.2.1.18, 1.2.1.27). Catalysed by malonate-semialdehyde dehydrogenase (acetylating) / methylmalonate-semialdehyde dehydrogenase: mmsA (BN43_20187).
  3-Oxopropanoate <=> Acetyl-CoA. 3-Oxopropanoate + CoA + NADP+ <=> Acetyl-CoA + CO2 + NADPH + H+ (R00706, EC 1.2.1.18). Catalysed by malonate-semialdehyde dehydrogenase (acetylating) / methylmalonate-semialdehyde dehydrogenase: mmsA.
  D-Fructose 6-phosphate <=> D-Fructose 1,6-bisphosphate. ATP + D-Fructose 6-phosphate <=> ADP + D-Fructose 1,6-bisphosphate (R00756, EC 2.7.1.11). Catalysed by 6-phosphofructokinase 2: pfkB (BN43_31214); ATP-dependent phosphofructokinase / diphosphate-dependent phosphofructokinase: pfkA (BN43_40724).
  Acetaldehyde <=> Acetate. Acetaldehyde + NAD+ + H2O <=> Acetate + NADH + H+ (R00710, EC 1.2.1.3). Catalysed by aldehyde dehydrogenase (NAD+): BN43_10169, BN43_10251, aldA (BN43_20204).
  Acetaldehyde <=> Acetate. Acetaldehyde + NADP+ + H2O <=> Acetate + NADPH + H+ (R00711, EC 1.2.1.-). Catalysed by aldehyde dehydrogenase: BN43_10497.
  Glycolate <=> Glyoxylate. Glycolate + Oxygen <=> Glyoxylate + Hydrogen peroxide (R00475, EC 1.1.3.15). Catalysed by glycolate dehydrogenase FAD-linked subunit: BN43_30333, BN43_31520.
  Glycolate <=> Glyoxylate. Glycolate + Acceptor <=> Glyoxylate + Reduced acceptor (R00476, EC 1.1.99.14). Catalysed by glycolate dehydrogenase FAD-linked subunit: BN43_30333, BN43_31520.
  (S)-Malate <=> Glyoxylate. (S)-Malate + CoA <=> Acetyl-CoA + H2O + Glyoxylate (R00472, EC 2.3.3.9). Catalysed by malate synthase: glcB (BN43_30975).
  Pyruvate <=> Phosphoenolpyruvate. ATP + Pyruvate <=> ADP + Phosphoenolpyruvate (R00200, EC 2.7.1.40). Catalysed by pyruvate kinase: pykA (BN43_30733).
  Phosphoenolpyruvate <=> Enolpyruvoyl-2-diphospho-5'-guanosine. Phosphoenolpyruvate + GTP <=> Enolpyruvoyl-2-diphospho-5'-guanosine + Diphosphate (R12646, EC 2.7.7.105). Catalysed by 2-phospho-L-lactate/phosphoenolpyruvate guanylyltransferase: BN43_40691.
  Enolpyruvoyl-2-diphospho-5'-guanosine + 7,8-Didemethyl-8-hydroxy-5-deazariboflavin <=> Dehydro coenzyme F420-0. Enolpyruvoyl-2-diphospho-5'-guanosine + 7,8-Didemethyl-8-hydroxy-5-deazariboflavin <=> GMP + Dehydro coenzyme F420-0 (R12648, EC 2.7.8.28). Catalysed by LPPG:FO 2-phospho-L-lactate transferase: cofD.
  Dehydro coenzyme F420-0 <=> Coenzyme F420-0. Coenzyme F420-0 + FMN <=> Dehydro coenzyme F420-0 + Reduced FMN (R12720, EC 1.3.8.17). Catalysed by dehydro coenzyme F420 reductase / coenzyme F420-0:L-glutamate ligase / coenzyme F420-1:gamma-L-glutamate ligase: fbiB.
  Pyruvate <=> Acetyl-CoA. Pyruvate + CoA + NAD+ <=> Acetyl-CoA + CO2 + NADH + H+ (R00209, EC 1.2.1.104). Catalysed by pyruvate dehydrogenase E1 component: aceE (BN43_31484); dihydrolipoyl dehydrogenase: lpd (BN43_10501); pyruvate dehydrogenase E2 component (dihydrolipoyllysine-residue acetyltransferase): dlaT (BN43_31450).
  Succinate semialdehyde <=> Succinate. Succinate semialdehyde + NAD+ + H2O <=> Succinate + NADH + H+ (R00713, EC 1.2.1.16). Catalysed by succinate-semialdehyde dehydrogenase / glutarate-semialdehyde dehydrogenase: gabD.
  Succinate semialdehyde <=> Succinate. Succinate semialdehyde + NADP+ + H2O <=> Succinate + NADPH + H+ (R00714, EC 1.2.1.16, 1.2.1.79). Catalysed by succinate-semialdehyde dehydrogenase / glutarate-semialdehyde dehydrogenase: gabD.
  (S)-3-Hydroxybutanoyl-CoA <=> Acetoacetyl-CoA. (S)-3-Hydroxybutanoyl-CoA + NADP+ <=> Acetoacetyl-CoA + NADPH + H+ (R01976, EC 1.1.1.157). Catalysed by 3-hydroxybutyryl-CoA dehydrogenase: fadB.
  Oxaloacetate <=> Phosphoenolpyruvate. GTP + Oxaloacetate <=> GDP + Phosphoenolpyruvate + CO2 (R00431, EC 4.1.1.32). Catalysed by phosphoenolpyruvate carboxykinase (GTP): BN43_10239.
  Oxaloacetate <=> Phosphoenolpyruvate. ITP + Oxaloacetate <=> IDP + Phosphoenolpyruvate + CO2 (R00726, EC 4.1.1.32). Catalysed by phosphoenolpyruvate carboxykinase (GTP): BN43_10239.
  L-Glutamate <=> L-Glutamine. 2 L-Glutamate + NADP+ <=> L-Glutamine + 2-Oxoglutarate + NADPH + H+ (R00114, EC 1.4.1.13). Catalysed by glutamate synthase (NADPH) large chain: gltB; glutamate synthase (NADPH) small chain: gltD.
  L-Glutamate <=> 2-Oxoglutarate. L-Glutamate + NAD+ + H2O <=> 2-Oxoglutarate + Ammonia + NADH + H+ (R00243, EC 1.4.1.2). Catalysed by glutamate dehydrogenase: gdh (BN43_40139).
  2-Oxoglutarate <=> Succinyl-CoA. 2-Oxoglutarate + CoA + NAD+ <=> Succinyl-CoA + CO2 + NADH + H+ (R08549, EC 1.2.1.105). Catalysed by dihydrolipoyl dehydrogenase: lpd; multifunctional 2-oxoglutarate metabolism enzyme: kgd (BN43_30323).
  L-Glutamate <=> 4-Aminobutanoate. L-Glutamate <=> 4-Aminobutanoate + CO2 (R00261, EC 4.1.1.15). Catalysed by glutamate decarboxylase: gadB (BN43_70099).
  4-Aminobutanoate <=> Succinate semialdehyde. 4-Aminobutanoate + 2-Oxoglutarate <=> Succinate semialdehyde + L-Glutamate (R01648, EC 2.6.1.19). Catalysed by 4-aminobutyrate aminotransferase / (S)-3-amino-2-methylpropionate transaminase / 5-aminovalerate transaminase: gabT.
  L-Glutamate <=> L-Glutamyl-tRNA(Glu). tRNA(Glu) + L-Glutamate + ATP <=> L-Glutamyl-tRNA(Glu) + Diphosphate + AMP (R05578, EC 6.1.1.17). Catalysed by glutamyl-tRNA synthetase: gltS (BN43_40701).
  L-Glutamyl-tRNA(Glu) <=> (S)-4-Amino-5-oxopentanoate. L-Glutamyl-tRNA(Glu) + NADPH + H+ <=> (S)-4-Amino-5-oxopentanoate + tRNA(Glu) + NADP+ (R04109, EC 1.2.1.70). Catalysed by glutamyl-tRNA reductase: hemA (BN43_10554).
  (S)-4-Amino-5-oxopentanoate <=> 5-Aminolevulinate. 5-Aminolevulinate <=> (S)-4-Amino-5-oxopentanoate (R02272, EC 5.4.3.8). Catalysed by glutamate-1-semialdehyde 2,1-aminomutase: hemL (BN43_10573).
  5-Aminolevulinate <=> Porphobilinogen. 2 5-Aminolevulinate <=> Porphobilinogen + 2 H2O (R00036, EC 4.2.1.24). Catalysed by porphobilinogen synthase: hemB (BN43_10557).
  Porphobilinogen <=> Hydroxymethylbilane. 4 Porphobilinogen + H2O <=> Hydroxymethylbilane + 4 Ammonia (R00084, EC 2.5.1.61). Catalysed by hydroxymethylbilane synthase: hemC (BN43_10555).
  Hydroxymethylbilane <=> Uroporphyrinogen III. Hydroxymethylbilane <=> Uroporphyrinogen III + H2O (R03165, EC 4.2.1.75). Catalysed by uroporphyrinogen-III synthase: BN43_10294; uroporphyrinogen III methyltransferase / synthase: hemD (BN43_10556).
  Uroporphyrinogen III <=> Precorrin 2. 2 S-Adenosyl-L-methionine + Uroporphyrinogen III <=> 2 S-Adenosyl-L-homocysteine + Precorrin 2 (R03194, EC 2.1.1.107). Catalysed by uroporphyrin-III C-methyltransferase / precorrin-2 dehydrogenase / sirohydrochlorin ferrochelatase: cysG (BN43_40537); uroporphyrinogen III methyltransferase / synthase: hemD.
  Precorrin 2 <=> Sirohydrochlorin. Precorrin 2 + NAD+ <=> Sirohydrochlorin + NADH + H+ (R03947, EC 1.3.1.76). Catalysed by uroporphyrin-III C-methyltransferase / precorrin-2 dehydrogenase / sirohydrochlorin ferrochelatase: cysG.
  Isocitrate <=> Glyoxylate. Isocitrate <=> Succinate + Glyoxylate (R00479, EC 4.1.3.1). Catalysed by isocitrate/methylisocitrate lyase: icl, BN43_31065.
  3-Phospho-D-glycerate <=> 3-Phosphonooxypyruvate. 3-Phospho-D-glycerate + NAD+ <=> 3-Phosphonooxypyruvate + NADH + H+ (R01513, EC 1.1.1.95). Catalysed by D-3-phosphoglycerate dehydrogenase / 2-oxoglutarate reductase: serA (BN43_20170), serA (BN43_40705).
  D-Fructose 6-phosphate <=> D-Fructose 1,6-bisphosphate. Diphosphate + D-Fructose 6-phosphate <=> Orthophosphate + D-Fructose 1,6-bisphosphate (R00764, EC 2.7.1.90). Catalysed by ATP-dependent phosphofructokinase / diphosphate-dependent phosphofructokinase: pfkA.
  D-Ribose 5-phosphate <=> 5-Phospho-alpha-D-ribose 1-diphosphate. ATP + D-Ribose 5-phosphate <=> AMP + 5-Phospho-alpha-D-ribose 1-diphosphate (R01049, EC 2.7.6.1). Catalysed by ribose-phosphate pyrophosphokinase: prsA (BN43_30044).
  L-Serine <=> O-Acetyl-L-serine. L-Serine + Acetyl-CoA <=> O-Acetyl-L-serine + CoA (R00586, EC 2.3.1.30). Catalysed by serine O-acetyltransferase: cysE (BN43_31596).
  Hydrogen sulfide + O-Acetyl-L-serine <=> Acetate + L-Cysteine. O-Acetyl-L-serine + Hydrogen sulfide <=> L-Cysteine + Acetate (R00897, EC 2.5.1.47). Catalysed by cysteine synthase: cysK (BN43_31595).
  L-Serine <=> 5,10-Methylenetetrahydromethanopterin. L-Serine + 5,6,7,8-Tetrahydromethanopterin <=> 5,10-Methylenetetrahydromethanopterin + Glycine + H2O (R09099, EC 2.1.2.1). Catalysed by glycine hydroxymethyltransferase: glyA.
